One subsystem of EMBL GEMs Corynebacterium ammoniagenes DSM 20306 DSM 20306 9 6, a genome-scale metabolic model of Corynebacterium ammoniagenes DSM 20306 DSM 20306 9 6: 118 reactions and 98 genes.
The model file names no subsystems; reactions are grouped by the subsystem or pathway that their identifiers have in BiGG, VMH, KEGG or MetaCyc, so a group may be only a fragment of its pathway.

reaction | equation | compartment | EC | gene rule | PMID
4-aminobenzoate synthase | 4-amino-4-deoxychorismate → 4-Aminobenzoate + H+ + Pyruvate | cytosol | 4.1.3.38 | WP_003845689.1 or WP_003847558.1 | -
Dihydropteroate synthase | 4-Aminobenzoate + 6-hydroxymethyl-dihydropterin pyrophosphate → Dihydropteroate + Diphosphate | cytosol | 2.5.1.15 | WP_003847698.1 or WP_040356129.1 | -
Dihydrofolate synthase | ATP + Dihydropteroate + L-Glutamate → ADP + 7,8-Dihydrofolate + H+ + Phosphate | cytosol | 6.3.2.17 | WP_040355450.1 | -
Dihydrofolate reductase | 7,8-Dihydrofolate + H+ + Nicotinamide adenine dinucleotide phosphate - reduced ⇌ Nicotinamide adenine dinucleotide phosphate + 5,6,7,8-Tetrahydrofolate | cytosol | 1.5.1.3 | WP_003846498.1 | -
1-deoxy-D-xylulose 5-phosphate synthase | Glyceraldehyde 3-phosphate + H+ + Pyruvate → CO2 + 1-deoxy-D-xylulose 5-phosphate | cytosol | 2.2.1.7 | WP_003845583.1 | -
1-deoxy-D-xylulose reductoisomerase | 1-deoxy-D-xylulose 5-phosphate + H+ + Nicotinamide adenine dinucleotide phosphate - reduced → 2-C-methyl-D-erythritol 4-phosphate + Nicotinamide adenine dinucleotide phosphate | cytosol | 1.1.1.267 | WP_003845394.1 | -
2-C-methyl-D-erythritol 4-phosphate cytidylyltransferase | 2-C-methyl-D-erythritol 4-phosphate + CTP + H+ → 4-(cytidine 5'-diphospho)-2-C-methyl-D-erythritol + Diphosphate | cytosol | 2.7.7.60 | WP_003847634.1 | -
4-(cytidine 5'-diphospho)-2-C-methyl-D-erythritol kinase | 4-(cytidine 5'-diphospho)-2-C-methyl-D-erythritol + ATP → 2-phospho-4-(cytidine 5'-diphospho)-2-C-methyl-D-erythritol + ADP + H+ | cytosol | 2.7.1.148 | WP_003846392.1 | -
2-C-methyl-D-erythritol 2,4-cyclodiphosphate synthase | 2-phospho-4-(cytidine 5'-diphospho)-2-C-methyl-D-erythritol → 2-C-methyl-D-erythritol 2,4-cyclodiphosphate + CMP | cytosol | 4.6.1.12 | WP_003847632.1 | -
2C-methyl-D-erythritol 2,4 cyclodiphosphate dehydratase | 2-C-methyl-D-erythritol 2,4-cyclodiphosphate + Nicotinamide adenine dinucleotide - reduced → 1-hydroxy-2-methyl-2-(E)-butenyl 4-diphosphate + H2O + Nicotinamide adenine dinucleotide | cytosol | - | WP_003845396.1 | -
1-hydroxy-2-methyl-2-(E)-butenyl 4-diphosphate reductase (dmpp) | H+ + 1-hydroxy-2-methyl-2-(E)-butenyl 4-diphosphate + Nicotinamide adenine dinucleotide - reduced → Dimethylallyl diphosphate + H2O + Nicotinamide adenine dinucleotide | cytosol | 1.17.1.2 | WP_003846263.1 or WP_003848920.1 | -
Dimethylallyltranstransferase | Dimethylallyl diphosphate + Isopentenyl diphosphate → Geranyl diphosphate + Diphosphate | cytosol | 2.5.1.1 | WP_003845210.1 | -
Geranyltranstransferase | Geranyl diphosphate + Isopentenyl diphosphate → Farnesyl diphosphate + Diphosphate | cytosol | 2.5.1.10 | WP_003846292.1 or WP_003847669.1 | -
Octaprenyl pyrophosphate synthase | Farnesyl diphosphate + 5 Isopentenyl diphosphate → All-trans-Octaprenyl diphosphate + 5 Diphosphate | cytosol | 2.5.1.90 | WP_040355775.1 | -
1,4-dihydroxy-2-naphthoate octaprenyltransferase | 1,4-Dihydroxy-2-naphthoate + All-trans-Octaprenyl diphosphate → 2-Demethylmenaquinone 8 + CO2 + H+ + Diphosphate | cytosol | - | WP_003846704.1 | -
S-adenosylmethione:2-demethylmenaquinone methyltransferase | 2-Demethylmenaquinone 8 + S-Adenosyl-L-methionine → S-Adenosyl-L-homocysteine + H+ + Menaquinone 8 | cytosol | - | WP_003849413.1 | -
L-aspartate oxidase | L-Aspartate + Menaquinone 8 → H+ + Iminoaspartate + Menaquinol 8 | cytosol | - | WP_003848150.1 | -
Quinolinate synthase | Dihydroxyacetone phosphate + Iminoaspartate → 2 H2O + Phosphate + Quinolinate | cytosol | 2.5.1.72 | WP_003848147.1 | -
Nicotinate-nucleotide diphosphorylase (carboxylating) | 2 H+ + 5-Phospho-alpha-D-ribose 1-diphosphate + Quinolinate → CO2 + Nicotinate D-ribonucleotide + Diphosphate | cytosol | 2.4.2.19 | WP_003848153.1 | -
Isopentenyl-diphosphate D-isomerase | Isopentenyl diphosphate ⇌ Dimethylallyl diphosphate | cytosol | 5.3.3.2 | WP_003849341.1 | -
1-hydroxy-2-methyl-2-(E)-butenyl 4-diphosphate reductase (ipdp) | H+ + 1-hydroxy-2-methyl-2-(E)-butenyl 4-diphosphate + Nicotinamide adenine dinucleotide - reduced → H2O + Isopentenyl diphosphate + Nicotinamide adenine dinucleotide | cytosol | 1.17.1.2 | WP_003846263.1 or WP_003848920.1 | -
Pyridoxine 5'-phosphate synthase | 1-deoxy-D-xylulose 5-phosphate + Nicotinamide adenine dinucleotide + O-Phospho-4-hydroxy-L-threonine → CO2 + H+ + 2 H2O + Nicotinamide adenine dinucleotide - reduced + Pyridoxine 5'-phosphate + Phosphate | cytosol | - | - | -
Pyridoxine 5'-phosphate oxidase (anaerboic | Nicotinamide adenine dinucleotide + Pyridoxine 5'-phosphate → H+ + Nicotinamide adenine dinucleotide - reduced + Pyridoxal 5'-phosphate | cytosol | - | - | -
Pyridoxal 5-phosphate phosphatase | H2O + Pyridoxal 5'-phosphate → Phosphate + Pyridoxal | cytosol | 3.1.3.74 | WP_003846382.1 or WP_003847925.1 or WP_003849146.1 or WP_040356320.1 | -
Pyridoxal kinase | ATP + Pyridoxal → ADP + H+ + Pyridoxal 5'-phosphate | cytosol | 2.7.1.35 | WP_040356320.1 | -
Pyridoxine 5-phosphate phosphatase | H2O + Pyridoxine 5'-phosphate → Phosphate + Pyridoxine | cytosol | 3.1.3.74 | WP_003847925.1 or WP_003849146.1 or WP_040356320.1 | -
Pyridoxine kinase | ATP + Pyridoxine → ADP + H+ + Pyridoxine 5'-phosphate | cytosol | 2.7.1.35 | WP_040356320.1 | -
Thiazole phosphate synthesis | ATP + L-Cysteine + 1-deoxy-D-xylulose 5-phosphate + L-Tyrosine → 4-Methyl-5-(2-phosphoethyl)-thiazole + L-Alanine + AMP + CO2 + H+ + H2O + Diphosphate + 4-Hydroxy-benzyl alcohol | cytosol | - | WP_003849134.1 or WP_003849138.1 | -
Thiamine-phosphate diphosphorylase | 2-Methyl-4-amino-5-hydroxymethylpyrimidine diphosphate + 4-Methyl-5-(2-phosphoethyl)-thiazole + H+ → Diphosphate + Thiamin monophosphate | cytosol | 2.5.1.3 | WP_003847123.1 or WP_003849140.1 | -
Thiamine-phosphate kinase | ATP + Thiamin monophosphate → ADP + Thiamine diphosphate | cytosol | 2.7.4.16 | WP_003848890.1 | -
2-oxoglutarate decarboxylase | 2-Oxoglutarate + H+ + Thiamine diphosphate → CO2 + Succinate semialdehyde-thiamin diphosphate anion | cytosol | 4.1.1.71 | WP_003848021.1 | -
2-succinyl-6-hydroxy-2,4-cyclohexadiene 1-carboxylate synthase | Isochorismate + Succinate semialdehyde-thiamin diphosphate anion → 2-Succinyl-6-hydroxy-2,4-cyclohexadiene-1-carboxylate + Pyruvate + Thiamine diphosphate | cytosol | - | WP_003848021.1 | -
O-succinylbenzoate-CoA synthase | 2-Succinyl-6-hydroxy-2,4-cyclohexadiene-1-carboxylate → H2O + O-Succinylbenzoate | cytosol | 4.2.1.113 | WP_003848012.1 | -
O-succinylbenzoate-CoA ligase | ATP + Coenzyme A + O-Succinylbenzoate → AMP + Diphosphate + O-Succinylbenzoyl-CoA | cytosol | 6.2.1.26 | WP_040355097.1 | -
Naphthoate synthase | O-Succinylbenzoyl-CoA → Coenzyme A + 1,4-Dihydroxy-2-naphthoate | cytosol | 4.1.3.36 | WP_040355771.1 | -
4-amino-2-methyl-5-phosphomethylpyrimidine synthetase | 5-amino-1-(5-phospho-D-ribosyl)imidazole + H2O → 4-Amino-2-methyl-5-phosphomethylpyrimidine + 2 Formate + 4 H+ | cytosol | - | WP_040356353.1 | -
Phosphomethylpyrimidine kinase | 4-Amino-2-methyl-5-phosphomethylpyrimidine + ATP → 2-Methyl-4-amino-5-hydroxymethylpyrimidine diphosphate + ADP | cytosol | 2.7.4.7 | WP_040355343.1 | -
2-Methyl-4-amino-5-hydroxymethylpyrimidine diphosphatase | 2-Methyl-4-amino-5-hydroxymethylpyrimidine diphosphate + H2O → 4-Amino-2-methyl-5-phosphomethylpyrimidine + H+ + Phosphate | cytosol | - | WP_003846382.1 | -
4-amino-2-methyl-5-phosphomethylpyrimidine synthetase | 5-amino-1-(5-phospho-D-ribosyl)imidazole + H2O + Nicotinamide adenine dinucleotide → 4-Amino-2-methyl-5-phosphomethylpyrimidine + 2 Formate + 3 H+ + Nicotinamide adenine dinucleotide - reduced | cytosol | - | WP_040356353.1 | -
L-aspartate oxidase | L-Aspartate + Ubiquinone-8 → H+ + Iminoaspartate + Ubiquinol-8 | cytosol | - | WP_003848150.1 | -
L-aspartate oxidase | L-Aspartate + Fumarate → H+ + Iminoaspartate + Succinate | cytosol | 1.5.99 | WP_003848150.1 | -
L-aspartate oxidase | L-Aspartate + O2 → H+ + Hydrogen peroxide + Iminoaspartate | cytosol | 1.4.3.16 | WP_003848150.1 | -
Biotin synthase (ala-L producing) | L-Cysteine + Dethiobiotin → L-Alanine + Biotin + 2 H+ | cytosol | - | WP_003846603.1 | -
Biotin synthase | Dethiobiotin + 2 Sulfur ⇌ Biotin + Hydrogen sulfide | cytosol | 2.8.1.6 | WP_003846603.1 | -
3,4-Dihydroxy-2-butanone-4-phosphate synthase | D-Ribulose 5-phosphate → 3,4-dihydroxy-2-butanone 4-phosphate + Formate + H+ | cytosol | 4.1.99.12 | - | -
Riboflavin synthase | 4-(1-D-Ribitylamino)-5-aminouracil + 3,4-dihydroxy-2-butanone 4-phosphate → 6,7-Dimethyl-8-(1-D-ribityl)lumazine + 2 H2O + Phosphate | cytosol | 2.5.1.78 | WP_003845922.1 and WP_003845926.1 | -
Riboflavin synthase | 2 6,7-Dimethyl-8-(1-D-ribityl)lumazine → 4-(1-D-Ribitylamino)-5-aminouracil + Riboflavin | cytosol | 2.5.1.9 | WP_003845922.1 and WP_003845926.1 | -
Riboflavin kinase | ATP + Riboflavin → ADP + FMN + H+ | cytosol | 2.7.1.26 | WP_003845436.1 | -
FMN adenylyltransferase | ATP + FMN + H+ → Flavin adenine dinucleotide oxidized + Diphosphate | cytosol | 2.7.7.2 | WP_003845436.1 | -
FMN reductase | FMN + H+ + Nicotinamide adenine dinucleotide - reduced → Reduced FMN + Nicotinamide adenine dinucleotide | cytosol | 1.5.1.42 | WP_003845672.1 or WP_003847673.1 or WP_040355385.1 | -
FMN reductase | FMN + H+ + Nicotinamide adenine dinucleotide phosphate - reduced → Reduced FMN + Nicotinamide adenine dinucleotide phosphate | cytosol | 1.5.1.39 | WP_003845672.1 or WP_003847673.1 | -
Erythrose 4-phosphate dehydrogenase | D-Erythrose 4-phosphate + H2O + Nicotinamide adenine dinucleotide ⇌ 4-Phospho-D-erythronate + 2 H+ + Nicotinamide adenine dinucleotide - reduced | cytosol | 1.2.1.72 | WP_003845912.1 | -
Erythronate 4-phosphate (4per) dehydrogenase | 4-Phospho-D-erythronate + Nicotinamide adenine dinucleotide ⇌ H+ + Nicotinamide adenine dinucleotide - reduced + 2-Oxo-3-hydroxy-4-phosphobutanoate | cytosol | 1.1.1.290 | - | -
O-Phospho-4-hydroxy-L-threonine:2-oxoglutarate aminotransferase | L-Glutamate + 2-Oxo-3-hydroxy-4-phosphobutanoate ⇌ 2-Oxoglutarate + O-Phospho-4-hydroxy-L-threonine | cytosol | 2.6.1.52 | WP_003846520.1 | -
FAD reductase | Flavin adenine dinucleotide oxidized + H+ + Nicotinamide adenine dinucleotide - reduced → Flavin adenine dinucleotide reduced + Nicotinamide adenine dinucleotide | cytosol | 1.5.1.45 | WP_003847122.1 | -
GDP diphosphokinase | ATP + GDP → AMP + H+ + Guanosine 3',5'-bis(diphosphate) | cytosol | 2.7.6.5 | WP_003848866.1 | -
Guanosine-3',5'-bis(diphosphate) 3'-diphosphatase | H2O + Guanosine 3',5'-bis(diphosphate) → GDP + Diphosphate | cytosol | 3.1.7.2 | WP_003848866.1 | -
Glutathione oxidoreductase | Oxidized glutathione + H+ + Nicotinamide adenine dinucleotide phosphate - reduced ⇌ 2 Reduced glutathione + Nicotinamide adenine dinucleotide phosphate | cytosol | 1.8.1.7 | WP_003845406.1 or WP_003846036.1 | -
GTP cyclohydrolase I | GTP + H2O → 2-Amino-4-hydroxy-6-(erythro-1,2,3-trihydroxypropyl)dihydropteridine triphosphate + Formate + H+ | cytosol | 3.5.4.16 | WP_003847700.1 | -
Dihydroneopterin triphosphate pyrophosphatase | 2-Amino-4-hydroxy-6-(erythro-1,2,3-trihydroxypropyl)dihydropteridine triphosphate + H2O → Dihydroneopterin monophosphate + H+ + Diphosphate | cytosol | 3.6.1.67 | WP_003846987.1 or WP_003847062.1 or WP_003847407.1 or WP_003849511.1 | -
Dihydroneopterin monophosphate dephosphorylase | Dihydroneopterin monophosphate + H2O → Dihydroneopterin + Phosphate | cytosol | 3.6.1.- | WP_003846987.1 or WP_003847407.1 or WP_003847686.1 | -
Dihydroneopterin aldolase reversible | Dihydroneopterin ⇌ 6-hydroxymethyl dihydropterin + Glycolaldehyde | cytosol | 4.1.2.25 | WP_003847696.1 | -
6-hydroxymethyl-dihydropterin pyrophosphokinase | 6-hydroxymethyl dihydropterin + ATP → 6-hydroxymethyl-dihydropterin pyrophosphate + AMP + H+ | cytosol | 2.7.6.3 | - | -
GTP cyclohydrolase II (25drapp) | GTP + 3 H2O → 2,5-Diamino-6-(ribosylamino)-4-(3H)-pyrimidinone 5'-phosphate + Formate + 2 H+ + Diphosphate | cytosol | 3.5.4.25 | - | -
Diaminohydroxyphosphoribosylaminopryrimidine deaminase (25drapp) | 2,5-Diamino-6-(ribosylamino)-4-(3H)-pyrimidinone 5'-phosphate + H+ + H2O → 5-Amino-6-(5'-phosphoribosylamino)uracil + Ammonium | cytosol | 3.5.4.26 | WP_003845928.1 | -
5-amino-6-(5-phosphoribosylamino)uracil reductase | 5-Amino-6-(5'-phosphoribosylamino)uracil + H+ + Nicotinamide adenine dinucleotide phosphate - reduced → 5-Amino-6-(5'-phosphoribitylamino)uracil + Nicotinamide adenine dinucleotide phosphate | cytosol | 1.1.1.193 | WP_003845593.1 | -
Pyrimidine phosphatase | 5-Amino-6-(5'-phosphoribitylamino)uracil + H2O → 4-(1-D-Ribitylamino)-5-aminouracil + Phosphate | cytosol | 3.1.3.- | - | -
GTP diphosphokinase | ATP + GTP → AMP + Guanosine 3'-diphosphate 5'-triphosphate + H+ | cytosol | 2.7.6.5 | WP_003845270.1 or WP_040354519.1 | -
Guanosine 3'-diphosphate 5'-triphosphate 3'-diphosphatase | Guanosine 3'-diphosphate 5'-triphosphate + H2O → GTP + Diphosphate | cytosol | 3.1.7.2 | WP_003848866.1 | -
Hydroxyethylthiazole kinase | 4-Methyl-5-(2-hydroxyethyl)-thiazole + ATP → 4-Methyl-5-(2-phosphoethyl)-thiazole + ADP + H+ | cytosol | 2.7.1.50 | WP_003847122.1 | -
Hydroxymethylpyrimidine kinase (ATP) | 4-Amino-5-hydroxymethyl-2-methylpyrimidine + ATP → 4-Amino-2-methyl-5-phosphomethylpyrimidine + ADP + H+ | cytosol | 2.7.1.49 | WP_040355343.1 or WP_040356320.1 | -
Isochorismate synthase | Chorismate ⇌ Isochorismate | cytosol | 5.4.4.2 | WP_003848788.1 | -
Isochorismatase | H2O + Isochorismate → 2,3-Dihydro-2,3-dihydroxybenzoate + Pyruvate | cytosol | 3.3.2.1 | - | -
2,3-dihydro-2,3-dihydroxybenzoate dehydrogenase | 2,3-Dihydro-2,3-dihydroxybenzoate + Nicotinamide adenine dinucleotide ⇌ 2,3-Dihydroxybenzoate + H+ + Nicotinamide adenine dinucleotide - reduced | cytosol | 1.3.1.28 | WP_003847233.1 | -
2,3-dihydroxybenzoate adenylate synthase | 2,3-Dihydroxybenzoate + ATP → (2,3-Dihydroxybenzoyl)adenylate + Diphosphate | cytosol | 2.7.7.58 | - | -
Enterochelin synthase | 3 (2,3-Dihydroxybenzoyl)adenylate + 3 L-seryl-AMP → 6 AMP + Enterochelin + 6 H+ | cytosol | - | - | -
3-methyl-2-oxobutanoate hydroxymethyltransferase | 3-Methyl-2-oxobutanoate + H2O + 5,10-Methylenetetrahydrofolate → 2-Dehydropantoate + 5,6,7,8-Tetrahydrofolate | cytosol | 2.1.2.11 | WP_003847070.1 | -
2-dehydropantoate 2-reductase | 2-Dehydropantoate + H+ + Nicotinamide adenine dinucleotide phosphate - reduced → Nicotinamide adenine dinucleotide phosphate + (R)-Pantoate | cytosol | 1.1.1.169 | WP_003847315.1 | -
Pantothenate synthase | Beta-Alanine + ATP + (R)-Pantoate → AMP + H+ + (R)-Pantothenate + Diphosphate | cytosol | 6.3.2.1 | WP_003847069.1 or WP_003847688.1 | -
Pantothenate kinase | ATP + (R)-Pantothenate → D-4'-Phosphopantothenate + ADP + H+ | cytosol | 2.7.1.33 | WP_040354864.1 | -
Phosphopantothenate-cysteine ligase | D-4'-Phosphopantothenate + CTP + L-Cysteine → N-((R)-4-Phosphopantothenoyl)-L-cysteine + CMP + H+ + Diphosphate | cytosol | 6.3.2.5 | WP_077715805.1 | -
Phosphopantothenoylcysteine decarboxylase | N-((R)-4-Phosphopantothenoyl)-L-cysteine + H+ → CO2 + Pantetheine 4'-phosphate | cytosol | 4.1.1.36 | WP_077715805.1 | -
Pantetheine-phosphate adenylyltransferase | ATP + H+ + Pantetheine 4'-phosphate → Dephospho-CoA + Diphosphate | cytosol | 2.7.7.3 | WP_040356089.1 | -
Dephospho-CoA kinase | ATP + Dephospho-CoA → ADP + Coenzyme A + H+ | cytosol | 2.7.1.24 | WP_003848925.1 | -
NAD diphosphatase | H2O + Nicotinamide adenine dinucleotide → AMP + 2 H+ + NMN | cytosol | 3.6.1.9 | WP_003847416.1 or WP_003848723.1 | -
NMN nucleosidase | H2O + NMN → H+ + Nicotinamide + Alpha-D-Ribose 5-phosphate | cytosol | 3.2.2.14 | - | -
Nicotinamidase | H2O + Nicotinamide → Nicotinate + Ammonium | cytosol | 3.5.1.19 | WP_003849176.1 | -
Nicotinic acid mononucleotide pyrophosphorylase | ATP + H2O + Nicotinate + 5-Phospho-alpha-D-ribose 1-diphosphate → ADP + Nicotinate D-ribonucleotide + Phosphate + Diphosphate | cytosol | 6.3.4.21 | WP_003847182.1 | -
NAD kinase | ATP + Nicotinamide adenine dinucleotide → ADP + H+ + Nicotinamide adenine dinucleotide phosphate | cytosol | 2.7.1.23 | WP_003845987.1 | -
NAD synthase (nh3) | ATP + Deamino-NAD+ + Ammonium → AMP + H+ + Nicotinamide adenine dinucleotide + Diphosphate | cytosol | 6.3.1.5 | WP_003847158.1 | -
Octanoate non-lipoylated apo domain ligase | ATP + H+ + Octanoate (n-C8:0) → AMP + Octanoate (protein bound) + Diphosphate | cytosol | - | WP_003845561.1 | -
Lipoate synthase | [4Fe-4S] iron-sulfur cluster + 2 S-Adenosyl-L-methionine + H+ + Nicotinamide adenine dinucleotide + Octanoate (protein bound) → [2Fe-2S] iron-sulfur cluster + 2 5'-Deoxyadenosine + 2 Fe2+ + Lipoate (protein bound) + 2 L-Methionine + Nicotinamide adenine dinucleotide - reduced | cytosol | - | WP_003849046.1 | -
Biotin synthase | [2Fe-2S] iron-sulfur cluster + S-Adenosyl-L-methionine + Dethiobiotin → [2Fe-1S] desulfurated iron-sulfur cluster + Biotin + 5'-Deoxyadenosine + H+ + L-Methionine | cytosol | - | - | -
ISC [2Fe-2S] regeneration | [2Fe-1S] desulfurated iron-sulfur cluster + IscS with bound sulfur + IscU scaffold protein → 4 H+ + IscS sulfur acceptor protein + IscU with bound [2Fe-2S] cluster | cytosol | - | WP_003845879.1 and WP_003848705.1 | -
ISC Cysteine desulfuration | L-Cysteine + IscS sulfur acceptor protein → L-Alanine + IscS with bound sulfur | cytosol | - | WP_003848705.1 | -
ISC [2Fe-2S] Synthesis II | Flavin adenine dinucleotide reduced + 2 Fe2+ + 2 IscS with bound sulfur + IscU with bound [2Fe-2S] cluster → Flavin adenine dinucleotide oxidized + 6 H+ + 2 IscS sulfur acceptor protein + IscU with two bound [2Fe-2S] clusters | cytosol | - | WP_003845879.1 and WP_003848705.1 | -
ISC [4Fe-4S] Reduction | Flavin adenine dinucleotide reduced + 2 H+ + IscU with two bound [2Fe-2S] clusters → Flavin adenine dinucleotide oxidized + IscU with bound [4Fe-4S] cluster | cytosol | - | WP_003845879.1 or (WP_003845879.1 and WP_003848705.1) | -
ISC [4Fe-4S] Transfer | 4 H+ + IscU with bound [4Fe-4S] cluster → [4Fe-4S] iron-sulfur cluster + IscU scaffold protein | cytosol | - | (WP_003845178.1 and WP_003845879.1) or (WP_003845879.1 and WP_003848705.1) | -
ISC [2Fe-2S] Transfer | 4 H+ + IscU with bound [2Fe-2S] cluster → [2Fe-2S] iron-sulfur cluster + IscU scaffold protein | cytosol | - | (WP_003845178.1 and WP_003845879.1) or (WP_003845879.1 and WP_003848705.1) | -
5'-deoxyadenosine nuclosidase | 5'-Deoxyadenosine + H2O → 5'-deoxyribose + Adenine | cytosol | - | - | -
Ferrochelatase | Fe2+ + Protoporphyrin → 2 H+ + Protoheme | cytosol | 4.99.1.1 | WP_003845839.1 | -
Sirohydrochlorin ferrochelatase | Fe2+ + Sirohydrochlorin → 3 H+ + Siroheme | cytosol | 4.99.1.4 | WP_075761554.1 | -
Ribosylnicotinamide kinase | ATP + N Ribosylnicotinamide C11H15N2O5 → ADP + H+ + NMN | cytosol | 2.7.1.22 | WP_003849157.1 | -
(L-seryl)adenylate synthase | ATP + H+ + L-Serine ⇌ Diphosphate + L-seryl-AMP | cytosol | - | WP_003847714.1 | -
Coproporphyrinogen oxidase (O2 required) | Coproporphyrinogen III + 2 H+ + O2 → 2 CO2 + 2 H2O + Protoporphyrinogen IX | cytosol | 1.3.3.3 | WP_040356441.1 | -
Protoporphyrinogen oxidase (aerobic) | 1.5 O2 + Protoporphyrinogen IX → 3 H2O + Protoporphyrin | cytosol | 1.3.3.4 | WP_003846727.1 or WP_003848668.1 | -
Glutamate-1-semialdehyde aminotransferase | L-Glutamate 1-semialdehyde ⇌ 5-Amino-4-oxopentanoate | cytosol | 5.4.3.8 | WP_050759849.1 | -
Porphobilinogen synthase | 2 5-Amino-4-oxopentanoate → H+ + 2 H2O + Porphobilinogen | cytosol | 4.2.1.24 | WP_040355110.1 | -
Hydroxymethylbilane synthase | H2O + 4 Porphobilinogen → Hydroxymethylbilane + 4 Ammonium | cytosol | 4.3.1.8 | WP_003846739.1 | -
Uroporphyrinogen-III synthase | Hydroxymethylbilane → H2O + Uroporphyrinogen III | cytosol | 4.2.1.75 | WP_040355111.1 | -
Uroporphyrinogen methyltransferase | 2 S-Adenosyl-L-methionine + Uroporphyrinogen III → 2 S-Adenosyl-L-homocysteine + Dihydrosirohydrochlorin + H+ | cytosol | 2.1.1.107 | WP_075761554.1 | -
Sirohydrochlorin dehydrogenase (NAD) | Dihydrosirohydrochlorin + Nicotinamide adenine dinucleotide → H+ + Nicotinamide adenine dinucleotide - reduced + Sirohydrochlorin | cytosol | 1.3.1.76 | WP_075761554.1 | -
SHCHD3 | Dihydrosirohydrochlorin + Nicotinamide adenine dinucleotide → H+ + Nicotinamide adenine dinucleotide - reduced + Sirohydrochlorin 2 | cytosol | - | WP_075761554.1 | -
Uroporphyrinogen decarboxylase (uroporphyrinogen III) | 4 H+ + Uroporphyrinogen III → 4 CO2 + Coproporphyrinogen III | cytosol | 4.1.1.37 | WP_040355140.1 | -
Glutamyl-tRNA reductase | L-Glutamyl-tRNA(Glu) + H+ + Nicotinamide adenine dinucleotide phosphate - reduced → L-Glutamate 1-semialdehyde + Nicotinamide adenine dinucleotide phosphate + TRNA (Glu) | cytosol | 1.2.1.70 | WP_040355114.1 | -
Glutamyl-tRNA synthetase | ATP + L-Glutamate + TRNA (Glu) → AMP + L-Glutamyl-tRNA(Glu) + Diphosphate | cytosol | 6.1.1.24 | WP_077715784.1 | -
Hypothetical enyme | H2O + Pyridoxamine 5'-phosphate → Phosphate + Pyridoxamine | cytosol | 3.1.3.74 | WP_003849146.1 | -
Pyridoxamine kinase | ATP + Pyridoxamine → ADP + H+ + Pyridoxamine 5'-phosphate | cytosol | 2.7.1.35 | WP_040356320.1 | -

Subsystem: Cofactor and Prosthetic Group Biosynthesis